bin_169 (David-Lee86/min-com-choc): ubiquinol-10 biosynthesis (prokaryotic)
Organism: an organism or community that the file does not name
8 reactions and 6 genes.

1. 4-hydroxybenzoate decaprenyltransferase (RXN-9230)
   all-trans-decaprenyl diphosphate + 4-Hydroxybenzoate -> 4-hydroxy-3-decaprenylbenzoate + diphosphate  (cytosol)
   Genes: bin_169_contig60_56953_57819_+

2. RXN-9231
   H+ + 4-hydroxy-3-decaprenylbenzoate -> 2-decaprenylphenol + CO2  (cytosol)
   Genes: (bin_169_contig66_37297_38757_+) or (bin_169_contig47_11393_12877_-)

3. RXN-9232
   2-decaprenylphenol + dioxygen + NADPH + H+ -> 3-(all-trans-decaprenyl)benzene-1,2-diol + H2O + NADP+  (cytosol)

4. RXN-9233
   S-adenosyl-L-methionine + 3-(all-trans-decaprenyl)benzene-1,2-diol -> H+ + 6-(all-trans-decaprenyl)-2-methoxy-phenol + S-adenosyl-L-homocysteine  (cytosol)
   Genes: bin_169_contig50_31290_32015_+

5. RXN-9234
   6-(all-trans-decaprenyl)-2-methoxy-phenol + dioxygen + NADPH + H+ -> all trans-decaprenyl-2-methoxy-6-1,4-benzoquinol + H2O + NADP+  (cytosol)

6. RXN-9235
   S-adenosyl-L-methionine + all trans-decaprenyl-2-methoxy-6-1,4-benzoquinol -> H+ + 6-methoxy-3-methyl-2-all-trans-decaprenyl-1,4-benzoquinol + S-adenosyl-L-homocysteine  (cytosol)
   Genes: bin_169_contig47_19202_19978_-

7. 3-demethoxyubiquinol 3-hydroxylase (RXN-9236)
   6-methoxy-3-methyl-2-all-trans-decaprenyl-1,4-benzoquinol + dioxygen + a reduced two electron carrier -> 3-demethylubiquinol-10 + H2O + an oxidized electron carrier  (cytosol)
   Genes: bin_169_contig7_18719_19891_-

8. 3-demethylubiquinone-10 3-O-methyltransferase (RXN-9237)
   S-adenosyl-L-methionine + 3-demethylubiquinol-10 -> H+ + ubiquinol-10 + S-adenosyl-L-homocysteine  (cytosol)
   Genes: bin_169_contig50_31290_32015_+

Genes: bin_169_contig50_31290_32015_+, bin_169_contig47_19202_19978_-, bin_169_contig66_37297_38757_+, bin_169_contig47_11393_12877_-, bin_169_contig60_56953_57819_+, bin_169_contig7_18719_19891_-